One subsystem of Serinicoccus-marinus (paromita98/RECONSTRUCTION-OF-GENOME-SCALE-METABOLIC-MODEL), a genome-scale metabolic model of Serinicoccus marinus: 5 reactions and 4 genes.

1. (R)-Glycerate:NAD+ oxidoreductase, EC 1.1.1.60
   H+ + NADH + Tartronate semialdehyde → NAD + Glycerate  (cytosol)
   Genes: NZ_CP043808_1_3198075_3197218
   KEGG R01745; MetaNetX MNXR100682

2. (R)-Glycerate:NADP+ oxidoreductase, EC 1.1.1.60
   H+ + NADPH + Tartronate semialdehyde → NADP + Glycerate  (cytosol)
   Genes: NZ_CP043808_1_3198075_3197218
   KEGG R01747; MetaNetX MNXR107151

3. Glycolate oxidase, EC 1.1.99.14
   Glycolate + Ubiquinone-8 → Glyoxalate + Ubiquinol-8  (cytosol)
   Genes: (NZ_CP043808_1_2015062_2016441 or NZ_CP043808_1_250368_248992) and NZ_CP043808_1_2017928_2019112

4. Glycolate:(FAD) 2-oxidoreductase, EC 1.1.99.14
   H+ + FAD + Glycolate → Glyoxalate + FADH2  (cytosol)
   Genes: (NZ_CP043808_1_2015062_2016441 or NZ_CP043808_1_250368_248992) and NZ_CP043808_1_2017928_2019112

5. Glycolate dehydrogenase (NAD), EC 1.1.99.14
   NAD + Glycolate → H+ + NADH + Glyoxalate  (cytosol)
   Genes: (NZ_CP043808_1_2015062_2016441 or NZ_CP043808_1_250368_248992) and NZ_CP043808_1_2017928_2019112

Genes: NZ_CP043808_1_3198075_3197218, NZ_CP043808_1_2015062_2016441, NZ_CP043808_1_250368_248992, NZ_CP043808_1_2017928_2019112

Subsystem: glycolate and glyoxylate degradation I